Ralstonia_solanacearum_GMI1000_SEED_model (cdanielmachado/carveme_paper): Nicotinate and nicotinamide metabolism
Organism: Ralstonia pseudosolanacearum GMI1000
22 reactions and 32 genes.
The model file names no subsystems; reactions are grouped by the subsystem or pathway that their identifiers have in BiGG, VMH, KEGG or MetaCyc, so a group may be only a fragment of its pathway.

reaction | equation | compartment | EC | gene rule | PMID
rxn11592_c0: Aldehyde:oxygen oxidoreductase | H2O + O2 + 1-Methylnicotinamide <-> H2O2 + H+ + 1-Methyl-4-pyridone-3-carboximide | cytosol_0 | 1.2.3.1 | WP_028860108.1 or WP_011000585.1 | -
rxn00088_c0: NADP plus 2 phosphohydrolase | H2O + NADP <-> NAD + Phosphate | cytosol_0 | 3.1.3.-, 3.1.3.2 | WP_011004393.1 | -
rxn02204_c0: Methylitaconate delta2-delta3-isomerase | Methylitaconate <-> Dimethylmaleic acid | cytosol_0 | 5.3.3.6 | WP_011001393.1 | -
rxn05119_c0: L-aspartate:NAD+ oxidoreductase (deaminating) | NAD + L-Aspartate -> NADH + 2 H+ + Iminoaspartate | cytosol_0 | 1.4.1.21 | WP_011004020.1 | -
rxn02988_c0: glycerone phosphate iminosuccinate alkyltransferase cyclizing | Glycerone-phosphate + Iminoaspartate -> 2 H2O + Phosphate + Quinolinate | cytosol_0 | 2.5.1.72 | RS_RS12295 | -
rxn02402_c0: Nicotinate nucleotide pyrophosphate phosphoribosyltransferase carboxylating | H+ + PRPP + Quinolinate -> CO2 + PPi + Nicotinate ribonucleotide | cytosol_0 | 2.4.2.19 | RS_RS12290 | -
rxn02155_c0: ATP:nicotinamide-nucleotide adenylyltransferase | ATP + Nicotinate ribonucleotide <-> PPi + Deamido-NAD | cytosol_0 | 2.7.7.1, 2.7.7.18 | RS_RS11005 or WP_011000470.1 or RS_RS11005 | -
rxn00190_c0: Deamido-NAD+:L-glutamine amido-ligase (AMP-forming) | H2O + ATP + L-Glutamine + Deamido-NAD -> NAD + PPi + AMP + L-Glutamate + 2 H+ | cytosol_0 | 6.3.5.1 | RS_RS11780 or WP_011001661.1 | -
rxn00138_c0: deamido NAD plus ammonia ligase AMP forming | ATP + NH3 + Deamido-NAD -> NAD + PPi + AMP + 2 H+ | cytosol_0 | 6.3.1.5, 6.3.5.1 | RS_RS11780 or WP_011001661.1 | -
rxn01265_c0: Nicotinate D ribonucleotide diphosphate phosphoribosyltransferase | PPi + Nicotinate ribonucleotide <-> PRPP + Niacin | cytosol_0 | 2.4.2.11 | RS_RS05105 or WP_011001176.1 or WP_011004134.1 or WP_011000983.1 | -
rxn00941_c0: nicotinamide D ribonucleotide diphosphate phospho alpha D ribosyltransferase | PPi + Nicotinamide ribonucleotide <-> PRPP + Nicotinamide | cytosol_0 | 2.4.2.12 | RS_RS21120 | -
rxn00938_c0: Nicotinamide amidohydrolase | H2O + Nicotinamide -> NH3 + Niacin | cytosol_0 | 3.5.1.19, 3.5.1.4 | RS_RS08890 | -
rxn01647_c0: Nicotinate D-ribonucleoside:orthophosphate ribosyltransferase | Phosphate + Nicotinate D-ribonucleoside <-> H+ + Niacin + Ribose 1-phosphate | cytosol_0 | 2.4.2.1 | RS_RS06890 | -
rxn01646_c0: N-Ribosylnicotinamide:orthophosphate ribosyltransferase | Phosphate + N-Ribosylnicotinamide <-> H+ + Nicotinamide + Ribose 1-phosphate | cytosol_0 | 2.4.2.1 | RS_RS06890 | -
rxn00083_c0: NADPH:NAD+ oxidoreductase (B-specific) | NAD + NADPH <-> NADH + NADP | cytosol_0 | 1.6.1.1, 1.6.1.2, 1.6.1.3 | (RS_RS21665 or RS_RS13660 or RS_RS13670 or RS_RS21670) or (RS_RS13675 or WP_011002640.1) | -
rxn11917_c0: Aldehyde:oxygen oxidoreductase | H2O + O2 + 1-Methylnicotinamide <-> H2O2 + H+ + N'-Methyl-2-pyridone-5-carboxamide | cytosol_0 | 1.2.3.1 | WP_011000585.1 or WP_028860108.1 | -
rxn01671_c0: ATP:N-ribosylnicotinamide 5'-phosphotransferase | ATP + N-Ribosylnicotinamide <-> ADP + H+ + Nicotinamide ribonucleotide | cytosol_0 | 2.7.1.22 | RS_RS12335 | -
rxn00105_c0: ATP:nicotinamide-nucleotide adenylyltransferase | ATP + Nicotinamide ribonucleotide <-> NAD + PPi | cytosol_0 | 2.7.7.1, 2.7.7.18 | RS_RS21115 or WP_011000470.1 or RS_RS11005 | -
rxn05117_c0: L-aspartate:NADP+ oxidoreductase (deaminating) | NADP + L-Aspartate -> NADPH + 2 H+ + Iminoaspartate | cytosol_0 | 1.4.1.21 | WP_011004020.1 | -
rxn00077_c0: ATP:NAD+ 2'-phosphotransferase | ATP + NAD <-> NADP + ADP + H+ | cytosol_0 | 2.7.1.23 | RS_RS13270 | -
rxn07346_c0: 2,6-dihydroxypseudooxynicotinehydrolase | H2O + 2,6-Dihydroxypseudooxynicotine <-> H+ + 2,6-Dihydroxypyridine + 4-Methylaminobutyrate | cytosol_0 | 3.7.1.-, 3.7.1.19 | RS_RS20080 | -
rxn00338_c0: L aspartate oxygen oxidoreductase | O2 + L-Aspartate -> H2O2 + H+ + Iminoaspartate | cytosol_0 | 1.4.3.16 | WP_011004545.1 or RS_RS12285 or WP_011002364.1 or RS_RS23235 | -

Genes: RS_RS12295, WP_028860108.1, WP_011000585.1, WP_011004393.1, WP_011001393.1, RS_RS11780, WP_011001661.1, WP_011004020.1, RS_RS12290, RS_RS21120, RS_RS08890, RS_RS11005, WP_011000470.1, RS_RS06890, RS_RS21115, RS_RS21665, RS_RS13660, RS_RS13670, RS_RS21670, RS_RS13675, WP_011002640.1, RS_RS05105, WP_011001176.1, WP_011004134.1, WP_011000983.1, RS_RS12335, RS_RS13270, RS_RS20080, WP_011004545.1, RS_RS12285, WP_011002364.1, RS_RS23235